Valine, leucine, and isoleucine metabolism in Bacteroides vulgatus ERR1022411
Subsystem of AGORA2 Bacteroides vulgatus ERR1022411, a genome-scale metabolic model of Bacteroides vulgatus ERR1022411, version 2.01. It holds 23 reactions and 11 genes.

- (R)-2,3-Dihydroxy-3-methylpentanoate + Nicotinamide adenine dinucleotide phosphate <-> (R)-3-Hydroxy-3-methyl-2-oxopentanoate + proton + Nicotinamide adenine dinucleotide phosphate - reduced in the cytosol. (R)-2,3-Dihydroxy-3-methylpentanoate:NADP+ oxidoreductase (EC 1.1.1.86), encoded by ERR1022411.contigs.RAST.CDS.3580.
- (S)-2-Aceto-2-hydroxybutanoate <-> (R)-3-Hydroxy-3-methyl-2-oxopentanoate in the cytosol. (S)-2-Aceto-2-hydroxybutanoate isomerase (EC 1.1.1.86, 5.4.99.3), encoded by ERR1022411.contigs.RAST.CDS.3580.
- (R)-2,3-Dihydroxy-3-methylbutanoate -> 3-methyl-2-oxobutanoate + Water in the cytosol. dihydroxy-acid dehydratase (2,3-dihydroxy-3-methylbutanoate) (EC 4.2.1.9), encoded by ERR1022411.contigs.RAST.CDS.3576.
- 3-Carboxy-3-hydroxy-4-methylpentanoate + Coenzyme A + proton <-> 3-methyl-2-oxobutanoate + Acetyl-CoA + Water in the cytosol. 3-methyl-2-oxobutanoate synthase (EC 2.3.3.13, 4.1.3.12), encoded by ERR1022411.contigs.RAST.CDS.1658.
- 2-Oxoglutarate + L-valine <-> 3-methyl-2-oxobutanoate + L-glutamate in the cytosol. Valine Transaminase (EC 2.6.1.42, 2.6.1.6), encoded by ERR1022411.contigs.RAST.CDS.3396.
- 2-Oxoglutarate + L-isoleucine <-> 3-methyl-2-oxopentanoate + L-glutamate in the cytosol. Isoleucine Transaminase (EC 2.6.1.42), encoded by ERR1022411.contigs.RAST.CDS.3396.
- 3-methyl-2-oxopentanoate + Coenzyme A + Nicotinamide adenine dinucleotide -> 2-methylbutanoyl-CoA(4-) + Carbon dioxide + Nicotinamide adenine dinucleotide - reduced in the cytosol. 2-oxoisovalerate dehydrogenase (acylating; 3-methyl-2-oxopentanoate) (EC 1.2.1.25), no gene assigned.
- 2-Oxoglutarate + L-leucine <-> 4-methyl-2-oxopentanoate + L-glutamate in the cytosol. Leucine Transaminase (EC 2.6.1.42, 2.6.1.6, 2.6.1.67), encoded by ERR1022411.contigs.RAST.CDS.3396.
- 4-methyl-2-oxopentanoate + Coenzyme A + Nicotinamide adenine dinucleotide <-> Carbon dioxide + Isovaleryl-CoA + Nicotinamide adenine dinucleotide - reduced in the cytosol. 2-oxoisovalerate dehydrogenase (acylating; 4-methyl-2-oxopentaoate) (EC 1.2.1.25), no gene assigned.
- (R)-2,3-Dihydroxy-3-methylpentanoate -> 3-methyl-2-oxopentanoate + Water in the cytosol. Dihydroxy-acid dehydratase (2,3-dihydroxy-3-methylpentanoate) (EC 4.2.1.9), encoded by ERR1022411.contigs.RAST.CDS.3576.
- 3-Carboxy-2-hydroxy-4-methylpentanoate + Nicotinamide adenine dinucleotide <-> 3-Carboxy-4-methyl-2-oxopentanoate + proton + Nicotinamide adenine dinucleotide - reduced in the cytosol. 3-isopropylmalate dehydrogenase (EC 1.1.1.85), encoded by ERR1022411.contigs.RAST.CDS.1662.
- 3-Carboxy-4-methyl-2-oxopentanoate + proton -> 4-methyl-2-oxopentanoate + Carbon dioxide in the cytosol. 2-Oxo-4-methyl-3-carboxypentanoate decarboxylation (EC 1.1.1.85), no gene assigned.
- 3-Carboxy-2-hydroxy-4-methylpentanoate <-> 2-Isopropylmaleate + Water in the cytosol. 3-isopropylmalate dehydratase (EC 4.2.1.33), encoded by ERR1022411.contigs.RAST.CDS.1660 or ERR1022411.contigs.RAST.CDS.1659 or (ERR1022411.contigs.RAST.CDS.1660 and ERR1022411.contigs.RAST.CDS.1659).
- 2-Isopropylmaleate + Water <-> 3-Carboxy-3-hydroxy-4-methylpentanoate in the cytosol. 2-isopropylmalate hydratase (EC 4.2.1.33), encoded by ERR1022411.contigs.RAST.CDS.1660 or ERR1022411.contigs.RAST.CDS.1659 or (ERR1022411.contigs.RAST.CDS.1659 and ERR1022411.contigs.RAST.CDS.1660).
- (R)-2,3-Dihydroxy-3-methylbutanoate + Nicotinamide adenine dinucleotide phosphate <-> (S)-2-Acetolactate + proton + Nicotinamide adenine dinucleotide phosphate - reduced in the cytosol. ketol-acid reductoisomerase (2,3-dihydroxy-3-methylbutanoate) (EC 1.1.1.86), encoded by ERR1022411.contigs.RAST.CDS.3580.
- (S)-2-Acetolactate + Thiamine diphosphate <-> Hydroxy ethyl Thiamin diphosphate + Pyruvate in the cytosol. 2-Acetolactate pyruvate-lyase (carboxylating) (EC 2.2.1.6), encoded by ERR1022411.contigs.RAST.CDS.3578 and ERR1022411.contigs.RAST.CDS.3577.
- 2-Oxobutanoate + Hydroxy ethyl Thiamin diphosphate <-> (S)-2-Aceto-2-hydroxybutanoate + Thiamine diphosphate in the cytosol. (S)-2-Aceto-2-hydroxybutanoate pyruvate-lyase (carboxylating) (EC 2.2.1.6), encoded by ERR1022411.contigs.RAST.CDS.3577 and ERR1022411.contigs.RAST.CDS.3578.
- proton + Pyruvate + Thiamine diphosphate -> Carbon dioxide + Hydroxy ethyl Thiamin diphosphate in the cytosol. pyruvatethiamin diphosphate acetaldehydetransferase (EC 2.2.1.6), encoded by ERR1022411.contigs.RAST.CDS.3578 and ERR1022411.contigs.RAST.CDS.3577.
- (S)-2-Acetolactate <-> 2-Oxo-3-hydroxyisovalerate in the cytosol. (S)-2-Acetolactate isomerase (EC 5.4.99.3, 1.1.1.86), encoded by ERR1022411.contigs.RAST.CDS.3580.
- (R)-2,3-Dihydroxy-3-methylbutanoate + Nicotinamide adenine dinucleotide phosphate <-> 2-Oxo-3-hydroxyisovalerate + proton + Nicotinamide adenine dinucleotide phosphate - reduced in the cytosol. ketol-acid reductoisomerase (2,3-dihydroxy-3-methylbutanoate) (EC 1.1.1.86), encoded by ERR1022411.contigs.RAST.CDS.3580.
- 2 Water + 3 L-leucine -> Carbon dioxide + 2 Isocaproate + Isovalerate, 3-Methylbutanoate + 3 Ammonium in the cytosol. Leucine oxidation by gut bacteria, no gene assigned.
- proton + (S)-methylmalonyl-CoA(5-) -> Carbon dioxide + Propanoyl-CoA in the cytosol. Methylmalonyl Coenzyme A Decarboxylase (EC 4.1.1.9), encoded by ERR1022411.contigs.RAST.CDS.2684 or ERR1022411.contigs.RAST.CDS.2687.
- 4 Water + 5 L-valine -> Carbon dioxide + proton + 6 Isobutyrate, 2-Methylpropanoate + 5 Ammonium in the cytosol. Valine oxidation by gut bacteria, no gene assigned.

Genes: ERR1022411.contigs.RAST.CDS.3580, ERR1022411.contigs.RAST.CDS.1658, ERR1022411.contigs.RAST.CDS.3577, ERR1022411.contigs.RAST.CDS.3578, ERR1022411.contigs.RAST.CDS.3576, ERR1022411.contigs.RAST.CDS.3396, ERR1022411.contigs.RAST.CDS.1662, ERR1022411.contigs.RAST.CDS.1660, ERR1022411.contigs.RAST.CDS.1659, ERR1022411.contigs.RAST.CDS.2684, ERR1022411.contigs.RAST.CDS.2687